One subsystem of BH (cumbof/muODE), a genome-scale metabolic model of an organism or community that the file does not name: 3 reactions and 2 genes.

reaction | equation | compartment | EC | gene rule | PMID
2-methyl-4-amino-5-hydroxymethylpyrimidine-diphosphate:4-methyl-5-(2-phosphoethyl)-thiazole 2-methyl-4-aminopyridine-5-methenyltransferase | 4-Methyl-5--2-phosphoethyl-thiazole + 4-Amino-2-methyl-5-diphosphomethylpyrimidine => PPi + Thiamine phosphate | cytosol | 2.5.1.3 | CP136423_1_1397 | -
thiamin monophosphate phosphohydrolase | H2O + Thiamine phosphate => Phosphate + Thiamin | cytosol | 3.1.3.100 | CP136423_1_2745 | -
thiamine-phosphate diphosphorylase | H+ + 4-Amino-2-methyl-5-diphosphomethylpyrimidine + 2-(2-Carboxy-4-methylthiazol-5-yl)ethyl phosphate => PPi + CO2 + Thiamine phosphate | cytosol | 2.5.1.3 | CP136423_1_1397 | -

Genes: CP136423_1_2745, CP136423_1_1397

Subsystem: thiamine diphosphate biosynthesis III (Staphylococcus)